Histidine metabolism in Saccharomyces cerevisiae
Subsystem of Lahtvee2016 - Automatically generated model for S. cerevisiae - temp33_2 (BioModels MODEL1511100023), a genome-scale metabolic model of Saccharomyces cerevisiae. It holds 9 reactions.

- ATP + 5-phospho-alpha-D-ribose 1-diphosphate => 1-(5-phospho-D-ribosyl)-ATP + diphosphate in the cytosol. ATP phosphoribosyltransferase (EC 2.4.2.17), no gene assigned.
- 1-(5-phospho-D-ribosyl)-ATP + H2O => phosphoribosyl-AMP + diphosphate in the cytosol. Phosphoribosyl-ATP pyrophosphohydrolase (EC 3.6.1.31), no gene assigned.
- phosphoribosyl-AMP + H2O => 1-(5-phospho-D-ribosyl)-5-[(5-phospho-D-ribosylamino)methylideneamino]imidazole-4-carboxamide in the cytosol. Phosphoribosyl-AMP cyclohydrolase (EC 3.5.4.19), no gene assigned.
- 1-(5-phospho-D-ribosyl)-5-[(5-phospho-D-ribosylamino)methylideneamino]imidazole-4-carboxamide => 5-[(5-phospho-1-deoxy-D-ribulos-1-ylamino)methylideneamino]-1-(5-phospho-D-ribosyl)imidazole-4-carboxamide in the cytosol. 1-(5-phosphoribosyl)-5-[(5-phosphoribosylamino)methylideneamino] imidazole-4-carboxamide isomerase (EC 5.3.1.16), no gene assigned.
- 5-[(5-phospho-1-deoxy-D-ribulos-1-ylamino)methylideneamino]-1-(5-phospho-D-ribosyl)imidazole-4-carboxamide + L-glutamine => L-glutamate + D-erythro-1-(imidazol-4-yl)glycerol 3-phosphate + 5-amino-1-(5-phospho-D-ribosyl)imidazole-4-carboxamide in the cytosol. Imidazole glycerol phosphate synthase hisHF (EC 2.4.2.-), no gene assigned.
- D-erythro-1-(imidazol-4-yl)glycerol 3-phosphate => 3-(imidazol-4-yl)-2-oxopropyl phosphate + H2O in the cytosol. Imidazoleglycerol-phosphate dehydratase (EC 4.2.1.19), no gene assigned.
- L-glutamate + 3-(imidazol-4-yl)-2-oxopropyl phosphate => 2-oxoglutarate + L-histidinol phosphate in the cytosol. Histidinol-phosphate aminotransferase (EC 2.6.1.9), no gene assigned.
- L-histidinol phosphate + H2O => L-histidinol + phosphate in the cytosol. Histidinol-phosphatase (EC 3.1.3.15), no gene assigned.
- 2 NAD(+) + L-histidinol + H2O => 2 NADH + L-histidine in the cytosol. Histidinol dehydrogenase (EC 1.1.1.23), no gene assigned.